One subsystem of modelPP_Amylase (edkerk/pcSecYeastSpecies), a genome-scale metabolic model of Komagataella phaffii GS115: 6212 reactions and 186 genes (part 6 of 29).
The model file names no subsystems; reactions are grouped by the subsystem or pathway that their identifiers have in BiGG, VMH, KEGG or MetaCyc, so a group may be only a fragment of its pathway.

1320. PAS_chr1-1_0172_Signal peptidase
   H2O [cytoplasm] + PAS_chr1-1_0172_translocate_3 [cytoplasm] -> PAS_chr1-1_0172 [endoplasmic reticulum] + PAS_chr1-1_0172_sp [endoplasmic reticulum]

1321. PAS_chr1-1_0172_export sp to cytosol
   PAS_chr1-1_0172_sp [endoplasmic reticulum] -> PAS_chr1-1_0172_sp [cytoplasm]

1322. PAS_chr1-1_0172_DSB_Survaliancecplx formation of misfoled protein_Yos9p_Hrd1p_Hrd3p
   8 Ubiquitin_for_Transfer [cytoplasm] + PAS_chr1-1_0172_DSB_misf_G5 [endoplasmic reticulum] -> 8 Ubiquitin [cytoplasm] + PAS_chr1-1_0172_DSB_misf_G6 [cytoplasm]

1323. PAS_chr1-1_0172_DSB_COPII_common_ERGLA_Sec12p_Sar1p_Sec23p_Sec24p_Erv29p COPII formation
   PAS_chr1-1_0172_DSB_COP_coated [endoplasmic reticulum] -> PAS_chr1-1_0172_DSB_COP_coated [cytoplasm]

1324. PAS_chr1-1_0172_DSB_COPII_common_ERGLA_Ypt1p_Uso1p_Bet3p_Bet5p_Trs20p_Trs23p_Trs31p_Trs33p COPII fusion
   H2O [cytoplasm] + GTP [cytoplasm] + PAS_chr1-1_0172_DSB_COP_coated [cytoplasm] -> H+ [cytoplasm] + Phosphate [cytoplasm] + GDP [cytoplasm] + PAS_chr1-1_0172_DSB [Golgi]

1325. PAS chr1-1 0172 DSB mature transportFromGolgiToOthercompartment
   PAS_chr1-1_0172_DSB_mature [Golgi] -> PAS_chr1-1_0172_folding [mitochondrion]

1326. Importing PAS_chr1-1_0191 into m
   PAS_chr1-1_0191_peptide [cytoplasm] -> PAS_chr1-1_0191_peptide [mitochondrion]

1327. export PAS_chr1-1_0191 subunit from m
   PAS_chr1-1_0191_subunit [mitochondrion] -> PAS_chr1-1_0191_subunit [cytoplasm]

1328. export PAS_chr1-1_0191 subunit from m
   PAS_chr1-1_0191_subunit [mitochondrion] -> PAS_chr1-1_0191_subunit [cytoplasm]

1329. Importing PAS_chr1-1_0200 into m
   PAS_chr1-1_0200_peptide [cytoplasm] -> PAS_chr1-1_0200_peptide [mitochondrion]

1330. export PAS_chr1-1_0200 subunit from m
   PAS_chr1-1_0200_subunit [mitochondrion] -> PAS_chr1-1_0200_subunit [cytoplasm]

1331. export PAS_chr1-1_0200 subunit from m
   PAS_chr1-1_0200_subunit [mitochondrion] -> PAS_chr1-1_0200_subunit [cytoplasm]

1332. Importing PAS_chr1-1_0202 into m
   PAS_chr1-1_0202_peptide [cytoplasm] -> PAS_chr1-1_0202_peptide [mitochondrion]

1333. export PAS_chr1-1_0202 subunit from m
   PAS_chr1-1_0202_subunit [mitochondrion] -> PAS_chr1-1_0202_subunit [cytoplasm]

1334. export PAS_chr1-1_0202 subunit from m
   PAS_chr1-1_0202_subunit [mitochondrion] -> PAS_chr1-1_0202_subunit [cytoplasm]

1335. PAS_chr1-1_0203_Post_translation_PSTA_sec_BIP_NEFS_complex
   15 H2O [cytoplasm] + 15 ATP [cytoplasm] + PAS_chr1-1_0203_translocate_3 [cytoplasm] -> 15 H+ [cytoplasm] + 15 Phosphate [cytoplasm] + 15 ADP [cytoplasm] + PAS_chr1-1_0203 [endoplasmic reticulum]

1336. PAS_chr1-1_0203_Signal peptidase
   H2O [cytoplasm] + PAS_chr1-1_0203_translocate_3 [cytoplasm] -> PAS_chr1-1_0203 [endoplasmic reticulum] + PAS_chr1-1_0203_sp [endoplasmic reticulum]

1337. PAS_chr1-1_0203_export sp to cytosol
   PAS_chr1-1_0203_sp [endoplasmic reticulum] -> PAS_chr1-1_0203_sp [cytoplasm]

1338. PAS_chr1-1_0203_M9_Survaliancecplx formation of misfoled protein_Yos9p_Hrd1p_Hrd3p
   8 Ubiquitin_for_Transfer [cytoplasm] + PAS_chr1-1_0203_M9_misf_G5 [endoplasmic reticulum] -> 8 Ubiquitin [cytoplasm] + PAS_chr1-1_0203_M9_misf_G6 [cytoplasm]

1339. PAS chr1-1 0203 M9 ERAD sec Dsk2p Rad23p Png1p Uba1p complex
   PAS_chr1-1_0203_M9_misf_G6 [cytoplasm] -> 2 N-Acetyl-D-glucosamine 1-phosphate [cytoplasm] + 7 D-Mannose [endoplasmic reticulum] + PAS_chr1-1_0203_misfolding [cytoplasm]

1340. PAS_chr1-1_0203_M8_COPII_common_ERGLA_Sec12p_Sar1p_Sec23p_Sec24p_Erv29p COPII formation
   PAS_chr1-1_0203_M8_COP_coated [endoplasmic reticulum] -> PAS_chr1-1_0203_M8_COP_coated [cytoplasm]

1341. PAS_chr1-1_0203_M8_COPII_common_ERGLA_Ypt1p_Uso1p_bug1p_Bet3p_Bet5p_Trs20p_Trs23p_Trs31p_Trs33p COPII fusion
   H2O [cytoplasm] + GTP [cytoplasm] + PAS_chr1-1_0203_M8_COP_coated [cytoplasm] -> H+ [cytoplasm] + Phosphate [cytoplasm] + GDP [cytoplasm] + PAS_chr1-1_0203_M8 [Golgi]

1342. PAS chr1-1 0203 M8 GNG G4 mature LDSV Arf1p Sec3p Sec5p Sec6p Sec8p Sec10p Sec15p Exo70p Exo84p Sec4p Chc1p Clc1p
   H2O [cytoplasm] + GTP [cytoplasm] + PAS_chr1-1_0203_M8_GNG_G4_mature [Golgi] -> H+ [cytoplasm] + Phosphate [cytoplasm] + GDP [cytoplasm] + PAS_chr1-1_0203_folding [cell envelope]

1343. AMETt2_no_1_fwd_complex_formation
   PAS_chr1-1_0203_folding [cell envelope] -> AMETt2_no_1_fwd_complex [cytoplasm]

1344. ASNt2r_no_3_fwd_complex_formation
   PAS_chr1-1_0203_folding [cell envelope] -> ASNt2r_no_3_fwd_complex [cytoplasm]

1345. ASNt2r_no_3_rvs_complex_formation
   PAS_chr1-1_0203_folding [cell envelope] -> ASNt2r_no_3_rvs_complex [cytoplasm]

1346. CYSt2r_no_2_fwd_complex_formation
   PAS_chr1-1_0203_folding [cell envelope] -> CYSt2r_no_2_fwd_complex [cytoplasm]

1347. CYSt2r_no_2_rvs_complex_formation
   PAS_chr1-1_0203_folding [cell envelope] -> CYSt2r_no_2_rvs_complex [cytoplasm]

1348. GLNt2r_no_3_fwd_complex_formation
   PAS_chr1-1_0203_folding [cell envelope] -> GLNt2r_no_3_fwd_complex [cytoplasm]

1349. GLNt2r_no_3_rvs_complex_formation
   PAS_chr1-1_0203_folding [cell envelope] -> GLNt2r_no_3_rvs_complex [cytoplasm]

1350. HISt2r_no_2_fwd_complex_formation
   PAS_chr1-1_0203_folding [cell envelope] -> HISt2r_no_2_fwd_complex [cytoplasm]

1351. HISt2r_no_2_rvs_complex_formation
   PAS_chr1-1_0203_folding [cell envelope] -> HISt2r_no_2_rvs_complex [cytoplasm]

1352. LEUt2r_no_2_fwd_complex_formation
   PAS_chr1-1_0203_folding [cell envelope] -> LEUt2r_no_2_fwd_complex [cytoplasm]

1353. LEUt2r_no_2_rvs_complex_formation
   PAS_chr1-1_0203_folding [cell envelope] -> LEUt2r_no_2_rvs_complex [cytoplasm]

1354. METt2r_no_4_fwd_complex_formation
   PAS_chr1-1_0203_folding [cell envelope] -> METt2r_no_4_fwd_complex [cytoplasm]

1355. METt2r_no_4_rvs_complex_formation
   PAS_chr1-1_0203_folding [cell envelope] -> METt2r_no_4_rvs_complex [cytoplasm]

1356. MMETt2_no_1_fwd_complex_formation
   PAS_chr1-1_0203_folding [cell envelope] -> MMETt2_no_1_fwd_complex [cytoplasm]

1357. SERt2r_no_3_fwd_complex_formation
   PAS_chr1-1_0203_folding [cell envelope] -> SERt2r_no_3_fwd_complex [cytoplasm]

1358. SERt2r_no_3_rvs_complex_formation
   PAS_chr1-1_0203_folding [cell envelope] -> SERt2r_no_3_rvs_complex [cytoplasm]

1359. THRt2r_no_2_fwd_complex_formation
   PAS_chr1-1_0203_folding [cell envelope] -> THRt2r_no_2_fwd_complex [cytoplasm]

1360. THRt2r_no_2_rvs_complex_formation
   PAS_chr1-1_0203_folding [cell envelope] -> THRt2r_no_2_rvs_complex [cytoplasm]

1361. Importing PAS_chr1-1_0212 into m
   PAS_chr1-1_0212_peptide [cytoplasm] -> PAS_chr1-1_0212_peptide [mitochondrion]

1362. export PAS_chr1-1_0212 subunit from m
   PAS_chr1-1_0212_subunit [mitochondrion] -> PAS_chr1-1_0212_subunit [cytoplasm]

1363. export PAS_chr1-1_0212 subunit from m
   PAS_chr1-1_0212_subunit [mitochondrion] -> PAS_chr1-1_0212_subunit [cytoplasm]

1364. PAS_chr1-1_0215_Post_translation_PSTA_sec_BIP_NEFS_complex
   20 H2O [cytoplasm] + 20 ATP [cytoplasm] + PAS_chr1-1_0215_translocate_3 [cytoplasm] -> 20 H+ [cytoplasm] + 20 Phosphate [cytoplasm] + 20 ADP [cytoplasm] + PAS_chr1-1_0215 [endoplasmic reticulum]

1365. PAS_chr1-1_0215_Signal peptidase
   H2O [cytoplasm] + PAS_chr1-1_0215_translocate_3 [cytoplasm] -> PAS_chr1-1_0215 [endoplasmic reticulum] + PAS_chr1-1_0215_sp [endoplasmic reticulum]

1366. PAS_chr1-1_0215_export sp to cytosol
   PAS_chr1-1_0215_sp [endoplasmic reticulum] -> PAS_chr1-1_0215_sp [cytoplasm]

1367. PAS_chr1-1_0215_Survaliancecplx formation of misfoled protein_Yos9p_Hrd1p_Hrd3p
   8 Ubiquitin_for_Transfer [cytoplasm] + PAS_chr1-1_0215_misf_G5 [endoplasmic reticulum] -> 8 Ubiquitin [cytoplasm] + PAS_chr1-1_0215_misf_G6 [cytoplasm]

1368. PAS_chr1-1_0215_COPII_common_ERGLA_Sec12p_Sar1p_Sec23p_Sec24p_Erv29p COPII formation
   PAS_chr1-1_0215_COP_coated [endoplasmic reticulum] -> PAS_chr1-1_0215_COP_coated [cytoplasm]

1369. PAS_chr1-1_0215_COPII_common_ERGLA_Ypt1p_Uso1p_Bet3p_Bet5p_Trs20p_Trs23p_Trs31p_Trs33p COPII fusion
   H2O [cytoplasm] + GTP [cytoplasm] + PAS_chr1-1_0215_COP_coated [cytoplasm] -> H+ [cytoplasm] + Phosphate [cytoplasm] + GDP [cytoplasm] + PAS_chr1-1_0215 [Golgi]

1370. PAS chr1-1 0215 mature GLER COPI formation Arf1p Gea2p Rer1p Erd2p Cop1p Sec26p Sec27p Sec21p Ret2p Sec28p Ret3p
   2 H2O [cytoplasm] + 2 GTP [cytoplasm] + PAS_chr1-1_0215_mature [Golgi] -> 2 H+ [cytoplasm] + 2 Phosphate [cytoplasm] + 2 GDP [cytoplasm] + PAS_chr1-1_0215_mature_COPI_G1 [cytoplasm]

1371. PAS chr1-1 0215 mature GLER COPI uncoating and fission Rer1p Ret2p Cop1p Sec27p Sec21p Bet1p
   PAS_chr1-1_0215_mature_COPI_G1 [cytoplasm] -> PAS_chr1-1_0215_mature [endoplasmic reticulum]

1372. PAS_chr1-1_0215_mature_GLER3_final demand
   PAS_chr1-1_0215_mature [endoplasmic reticulum] -> PAS_chr1-1_0215_folding [endoplasmic reticulum membrane]

1373. MG1er_no_1_fwd_complex_formation
   PAS_chr1-1_0215_folding [endoplasmic reticulum membrane] -> MG1er_no_1_fwd_complex [cytoplasm]

1374. PAS_chr1-1_0220_Post_translation_PSTA_sec_BIP_NEFS_complex
   41 H2O [cytoplasm] + 41 ATP [cytoplasm] + PAS_chr1-1_0220_translocate_3 [cytoplasm] -> 41 H+ [cytoplasm] + 41 Phosphate [cytoplasm] + 41 ADP [cytoplasm] + PAS_chr1-1_0220 [endoplasmic reticulum]

1375. PAS_chr1-1_0220_Signal peptidase
   H2O [cytoplasm] + PAS_chr1-1_0220_translocate_3 [cytoplasm] -> PAS_chr1-1_0220 [endoplasmic reticulum] + PAS_chr1-1_0220_sp [endoplasmic reticulum]

1376. PAS_chr1-1_0220_export sp to cytosol
   PAS_chr1-1_0220_sp [endoplasmic reticulum] -> PAS_chr1-1_0220_sp [cytoplasm]

1377. PAS_chr1-1_0220_OG_M1_M9_Survaliancecplx formation of misfoled protein_Yos9p_Hrd1p_Hrd3p
   8 Ubiquitin_for_Transfer [cytoplasm] + PAS_chr1-1_0220_OG_M1_M9_misf_G5 [endoplasmic reticulum] -> 8 Ubiquitin [cytoplasm] + PAS_chr1-1_0220_OG_M1_M9_misf_G6 [cytoplasm]

1378. PAS chr1-1 0220 OG M1 M9 ERAD sec Dsk2p Rad23p Png1p Uba1p complex
   PAS_chr1-1_0220_OG_M1_M9_misf_G6 [cytoplasm] -> 6 N-Acetyl-D-glucosamine 1-phosphate [cytoplasm] + 22 D-Mannose [endoplasmic reticulum] + PAS_chr1-1_0220_misfolding [cytoplasm]

1379. PAS_chr1-1_0220_OG_M1_M8_COPII_common_ERGLA_Sec12p_Sar1p_Sec23p_Sec24p_Erv29p COPII formation
   PAS_chr1-1_0220_OG_M1_M8_COP_coated [endoplasmic reticulum] -> PAS_chr1-1_0220_OG_M1_M8_COP_coated [cytoplasm]

1380. PAS_chr1-1_0220_OG_M1_M8_COPII_common_ERGLA_Ypt1p_Uso1p_bug1p_Bet3p_Bet5p_Trs20p_Trs23p_Trs31p_Trs33p COPII fusion
   H2O [cytoplasm] + GTP [cytoplasm] + PAS_chr1-1_0220_OG_M1_M8_COP_coated [cytoplasm] -> H+ [cytoplasm] + Phosphate [cytoplasm] + GDP [cytoplasm] + PAS_chr1-1_0220_OG_M1_M8 [Golgi]

1381. PAS_chr1-1_0220_OG_M1_M8_GNG_G4_GOG_G1_mature_Direct vacuol transit pathway_Apl6p_Aps3p_Apm3p_Apl5p_Vam3p_Clc1p_Chc1p_Arf1p_Swa2p_Vps1p
   4 H2O [cytoplasm] + 4 GTP [cytoplasm] + PAS_chr1-1_0220_OG_M1_M8_GNG_G4_GOG_G1_mature [Golgi] -> 4 H+ [cytoplasm] + 4 Phosphate [cytoplasm] + 4 GDP [cytoplasm] + PAS_chr1-1_0220_folding [vacuolar membrane]

1382. TCHOLAabcv_no_1_fwd_complex_formation
   PAS_chr1-1_0220_folding [vacuolar membrane] -> TCHOLAabcv_no_1_fwd_complex [cytoplasm]

1383. Importing PAS_chr1-1_0221 into vm
   PAS_chr1-1_0221_peptide [cytoplasm] -> PAS_chr1-1_0221_peptide [vacuolar membrane]

1384. export PAS_chr1-1_0221 subunit from vm
   PAS_chr1-1_0221_subunit [vacuolar membrane] -> PAS_chr1-1_0221_subunit [cytoplasm]

1385. export PAS_chr1-1_0221 subunit from vm
   PAS_chr1-1_0221_subunit [vacuolar membrane] -> PAS_chr1-1_0221_subunit [cytoplasm]

1386. Importing PAS_chr1-1_0233 into m
   PAS_chr1-1_0233_peptide [cytoplasm] -> PAS_chr1-1_0233_peptide [mitochondrion]

1387. export PAS_chr1-1_0233 subunit from m
   PAS_chr1-1_0233_subunit [mitochondrion] -> PAS_chr1-1_0233_subunit [cytoplasm]

1388. export PAS_chr1-1_0233 subunit from m
   PAS_chr1-1_0233_subunit [mitochondrion] -> PAS_chr1-1_0233_subunit [cytoplasm]

1389. Importing PAS_chr1-1_0241 into m
   PAS_chr1-1_0241_peptide [cytoplasm] -> PAS_chr1-1_0241_peptide [mitochondrion]

1390. export PAS_chr1-1_0241 subunit from m
   PAS_chr1-1_0241_subunit [mitochondrion] -> PAS_chr1-1_0241_subunit [cytoplasm]

1391. export PAS_chr1-1_0241 subunit from m
   PAS_chr1-1_0241_subunit [mitochondrion] -> PAS_chr1-1_0241_subunit [cytoplasm]

1392. Importing PAS_chr1-1_0243 into m
   PAS_chr1-1_0243_peptide [cytoplasm] -> PAS_chr1-1_0243_peptide [mitochondrion]

1393. export PAS_chr1-1_0243 subunit from m
   PAS_chr1-1_0243_subunit [mitochondrion] -> PAS_chr1-1_0243_subunit [cytoplasm]

1394. export PAS_chr1-1_0243 subunit from m
   PAS_chr1-1_0243_subunit [mitochondrion] -> PAS_chr1-1_0243_subunit [cytoplasm]

1395. Importing PAS_chr1-1_0259 into n
   PAS_chr1-1_0259_peptide [cytoplasm] -> PAS_chr1-1_0259_peptide [nucleus]

1396. export PAS_chr1-1_0259 subunit from n
   PAS_chr1-1_0259_subunit [nucleus] -> PAS_chr1-1_0259_subunit [cytoplasm]

1397. export PAS_chr1-1_0259 subunit from n
   PAS_chr1-1_0259_subunit [nucleus] -> PAS_chr1-1_0259_subunit [cytoplasm]

1398. Importing PAS_chr1-1_0266 into vm
   PAS_chr1-1_0266_peptide [cytoplasm] -> PAS_chr1-1_0266_peptide [vacuolar membrane]

1399. export PAS_chr1-1_0266 subunit from vm
   PAS_chr1-1_0266_subunit [vacuolar membrane] -> PAS_chr1-1_0266_subunit [cytoplasm]

1400. export PAS_chr1-1_0266 subunit from vm
   PAS_chr1-1_0266_subunit [vacuolar membrane] -> PAS_chr1-1_0266_subunit [cytoplasm]

1401. PAS_chr1-1_0286_Post_translation_PSTA_sec_BIP_NEFS_complex
   19 H2O [cytoplasm] + 19 ATP [cytoplasm] + PAS_chr1-1_0286_translocate_3 [cytoplasm] -> 19 H+ [cytoplasm] + 19 Phosphate [cytoplasm] + 19 ADP [cytoplasm] + PAS_chr1-1_0286 [endoplasmic reticulum]

1402. PAS_chr1-1_0286_Signal peptidase
   H2O [cytoplasm] + PAS_chr1-1_0286_translocate_3 [cytoplasm] -> PAS_chr1-1_0286 [endoplasmic reticulum] + PAS_chr1-1_0286_sp [endoplasmic reticulum]

1403. PAS_chr1-1_0286_export sp to cytosol
   PAS_chr1-1_0286_sp [endoplasmic reticulum] -> PAS_chr1-1_0286_sp [cytoplasm]

1404. PAS_chr1-1_0286_ERADM_sec_Sbh1p_Sss1p_Ssh1p_Cdc48p_Ubx2p_Ufd1p_Npl4p_complex
   8 Ubiquitin_for_Transfer [cytoplasm] + PAS_chr1-1_0286_misf_G5 [endoplasmic reticulum] -> 8 Ubiquitin [cytoplasm] + PAS_chr1-1_0286_misf_G6 [cytoplasm]

1405. PAS_chr1-1_0286_COPII_common_ERGLA_Sec12p_Sar1p_Sec23p_Sec24p_Erv29p COPII formation
   PAS_chr1-1_0286_COP_coated [endoplasmic reticulum] -> PAS_chr1-1_0286_COP_coated [cytoplasm]

1406. PAS_chr1-1_0286_COPII_common_ERGLA_Ypt1p_Uso1p_bug1p_Bet3p_Bet5p_Trs20p_Trs23p_Trs31p_Trs33p COPII fusion
   H2O [cytoplasm] + GTP [cytoplasm] + PAS_chr1-1_0286_COP_coated [cytoplasm] -> H+ [cytoplasm] + Phosphate [cytoplasm] + GDP [cytoplasm] + PAS_chr1-1_0286 [Golgi]

1407. PAS chr1-1 0286 mature GLER COPI formation Arf1p Gea2p Rer1p Erd2p Cop1p Sec26p Sec27p Sec21p Ret2p Sec28p Ret3p
   2 H2O [cytoplasm] + 2 GTP [cytoplasm] + PAS_chr1-1_0286_mature [Golgi] -> 2 H+ [cytoplasm] + 2 Phosphate [cytoplasm] + 2 GDP [cytoplasm] + PAS_chr1-1_0286_mature_COPI_G1 [cytoplasm]

1408. PAS chr1-1 0286 mature GLER COPI uncoating and fission Rer1p Ret2p Cop1p Sec27p Sec21p Bet1p
   PAS_chr1-1_0286_mature_COPI_G1 [cytoplasm] -> PAS_chr1-1_0286_mature [endoplasmic reticulum]

1409. PAS_chr1-1_0286_mature_GLER3_final demand
   PAS_chr1-1_0286_mature [endoplasmic reticulum] -> PAS_chr1-1_0286_folding [endoplasmic reticulum membrane]

1410. OPMT1_no_4_fwd_complex_formation
   PAS_chr1-1_0286_folding [endoplasmic reticulum membrane] -> OPMT1_no_4_fwd_complex [cytoplasm]

1411. OPMT2_no_4_fwd_complex_formation
   PAS_chr1-1_0286_folding [endoplasmic reticulum membrane] -> OPMT2_no_4_fwd_complex [cytoplasm]

1412. OGLYCOS_no_4_fwd_complex_formation
   PAS_chr1-1_0286_folding [endoplasmic reticulum membrane] -> OGLYCOS_no_4_fwd_complex [cytoplasm]

1413. OGLYCOS_no_4_rvs_complex_formation
   PAS_chr1-1_0286_folding [endoplasmic reticulum membrane] -> OGLYCOS_no_4_rvs_complex [cytoplasm]

1414. sec_Pmt2p_Pmt5p_Pmt1p_Pmt6p_Pmt4p_complex_formation
   PAS_chr2-1_0256_folding [endoplasmic reticulum membrane] + PAS_chr2-1_0212_folding [endoplasmic reticulum membrane] + PAS_chr4_0777_folding [endoplasmic reticulum membrane] + PAS_chr1-1_0286_folding [endoplasmic reticulum membrane] + PAS_chr1-4_0034_folding [cytoplasm] -> sec_Pmt2p_Pmt5p_Pmt1p_Pmt6p_Pmt4p_complex [endoplasmic reticulum membrane]

1415. PAS_chr1-1_0287_Post_translation_PSTA_sec_BIP_NEFS_complex
   13 H2O [cytoplasm] + 13 ATP [cytoplasm] + PAS_chr1-1_0287_translocate_3 [cytoplasm] -> 13 H+ [cytoplasm] + 13 Phosphate [cytoplasm] + 13 ADP [cytoplasm] + PAS_chr1-1_0287 [endoplasmic reticulum]

1416. PAS_chr1-1_0287_Signal peptidase
   H2O [cytoplasm] + PAS_chr1-1_0287_translocate_3 [cytoplasm] -> PAS_chr1-1_0287 [endoplasmic reticulum] + PAS_chr1-1_0287_sp [endoplasmic reticulum]

1417. PAS_chr1-1_0287_export sp to cytosol
   PAS_chr1-1_0287_sp [endoplasmic reticulum] -> PAS_chr1-1_0287_sp [cytoplasm]

1418. PAS_chr1-1_0287_M9_Survaliancecplx formation of misfoled protein_Yos9p_Hrd1p_Hrd3p
   8 Ubiquitin_for_Transfer [cytoplasm] + PAS_chr1-1_0287_M9_misf_G5 [endoplasmic reticulum] -> 8 Ubiquitin [cytoplasm] + PAS_chr1-1_0287_M9_misf_G6 [cytoplasm]

1419. PAS chr1-1 0287 M9 ERAD sec Dsk2p Rad23p Png1p Uba1p complex
   PAS_chr1-1_0287_M9_misf_G6 [cytoplasm] -> 4 N-Acetyl-D-glucosamine 1-phosphate [cytoplasm] + 14 D-Mannose [endoplasmic reticulum] + PAS_chr1-1_0287_misfolding [cytoplasm]

1420. PAS_chr1-1_0287_M8_COPII_common_ERGLA_Sec12p_Sar1p_Sec23p_Sec24p_Erv29p COPII formation
   PAS_chr1-1_0287_M8_COP_coated [endoplasmic reticulum] -> PAS_chr1-1_0287_M8_COP_coated [cytoplasm]

1421. PAS_chr1-1_0287_M8_COPII_common_ERGLA_Ypt1p_Uso1p_bug1p_Bet3p_Bet5p_Trs20p_Trs23p_Trs31p_Trs33p COPII fusion
   H2O [cytoplasm] + GTP [cytoplasm] + PAS_chr1-1_0287_M8_COP_coated [cytoplasm] -> H+ [cytoplasm] + Phosphate [cytoplasm] + GDP [cytoplasm] + PAS_chr1-1_0287_M8 [Golgi]

1422. PAS chr1-1 0287 M8 GNG G4 mature LDSV Arf1p Sec3p Sec5p Sec6p Sec8p Sec10p Sec15p Exo70p Exo84p Sec4p Chc1p Clc1p
   H2O [cytoplasm] + GTP [cytoplasm] + PAS_chr1-1_0287_M8_GNG_G4_mature [Golgi] -> H+ [cytoplasm] + Phosphate [cytoplasm] + GDP [cytoplasm] + PAS_chr1-1_0287_folding [cell envelope]

1423. ALLTTti_no_1_fwd_complex_formation
   PAS_chr1-1_0287_folding [cell envelope] -> ALLTTti_no_1_fwd_complex [cytoplasm]

1424. ALLTNti_no_1_fwd_complex_formation
   PAS_chr1-1_0287_folding [cell envelope] -> ALLTNti_no_1_fwd_complex [cytoplasm]

1425. Importing PAS_chr1-1_0315 into m
   PAS_chr1-1_0315_peptide [cytoplasm] -> PAS_chr1-1_0315_peptide [mitochondrion]

1426. export PAS_chr1-1_0315 subunit from m
   PAS_chr1-1_0315_subunit [mitochondrion] -> PAS_chr1-1_0315_subunit [cytoplasm]

1427. export PAS_chr1-1_0315 subunit from m
   PAS_chr1-1_0315_subunit [mitochondrion] -> PAS_chr1-1_0315_subunit [cytoplasm]

1428. Importing PAS_chr1-1_0319 into p
   PAS_chr1-1_0319_peptide [cytoplasm] -> PAS_chr1-1_0319_peptide [peroxisome]

1429. export PAS_chr1-1_0319 subunit from p
   PAS_chr1-1_0319_subunit [peroxisome] -> PAS_chr1-1_0319_subunit [cytoplasm]

1430. export PAS_chr1-1_0319 subunit from p
   PAS_chr1-1_0319_subunit [peroxisome] -> PAS_chr1-1_0319_subunit [cytoplasm]

1431. Importing PAS_chr1-1_0322 into m
   PAS_chr1-1_0322_peptide [cytoplasm] -> PAS_chr1-1_0322_peptide [mitochondrion]

1432. export PAS_chr1-1_0322 subunit from m
   PAS_chr1-1_0322_subunit [mitochondrion] -> PAS_chr1-1_0322_subunit [cytoplasm]

1433. export PAS_chr1-1_0322 subunit from m
   PAS_chr1-1_0322_subunit [mitochondrion] -> PAS_chr1-1_0322_subunit [cytoplasm]

1434. PAS_chr1-1_0341_Post_translation_PSTA_sec_BIP_NEFS_complex
   13 H2O [cytoplasm] + 13 ATP [cytoplasm] + PAS_chr1-1_0341_translocate_3 [cytoplasm] -> 13 H+ [cytoplasm] + 13 Phosphate [cytoplasm] + 13 ADP [cytoplasm] + PAS_chr1-1_0341 [endoplasmic reticulum]

1435. PAS_chr1-1_0341_Signal peptidase
   H2O [cytoplasm] + PAS_chr1-1_0341_translocate_3 [cytoplasm] -> PAS_chr1-1_0341 [endoplasmic reticulum] + PAS_chr1-1_0341_sp [endoplasmic reticulum]

1436. PAS_chr1-1_0341_export sp to cytosol
   PAS_chr1-1_0341_sp [endoplasmic reticulum] -> PAS_chr1-1_0341_sp [cytoplasm]

1437. PAS_chr1-1_0341_M9_Survaliancecplx formation of misfoled protein_Yos9p_Hrd1p_Hrd3p
   8 Ubiquitin_for_Transfer [cytoplasm] + PAS_chr1-1_0341_M9_misf_G5 [endoplasmic reticulum] -> 8 Ubiquitin [cytoplasm] + PAS_chr1-1_0341_M9_misf_G6 [cytoplasm]

1438. PAS chr1-1 0341 M9 ERAD sec Dsk2p Rad23p Png1p Uba1p complex
   PAS_chr1-1_0341_M9_misf_G6 [cytoplasm] -> 2 N-Acetyl-D-glucosamine 1-phosphate [cytoplasm] + 7 D-Mannose [endoplasmic reticulum] + PAS_chr1-1_0341_misfolding [cytoplasm]

1439. PAS_chr1-1_0341_M8_COPII_common_ERGLA_Sec12p_Sar1p_Sec23p_Sec24p_Erv29p COPII formation
   PAS_chr1-1_0341_M8_COP_coated [endoplasmic reticulum] -> PAS_chr1-1_0341_M8_COP_coated [cytoplasm]

1440. PAS_chr1-1_0341_M8_COPII_common_ERGLA_Ypt1p_Uso1p_bug1p_Bet3p_Bet5p_Trs20p_Trs23p_Trs31p_Trs33p COPII fusion
   H2O [cytoplasm] + GTP [cytoplasm] + PAS_chr1-1_0341_M8_COP_coated [cytoplasm] -> H+ [cytoplasm] + Phosphate [cytoplasm] + GDP [cytoplasm] + PAS_chr1-1_0341_M8 [Golgi]

1441. PAS chr1-1 0341 M8 GNG G4 mature transportFromGolgiToOthercompartment
   PAS_chr1-1_0341_M8_GNG_G4_mature [Golgi] -> PAS_chr1-1_0341_folding [Golgi membrane]

1442. LYSt2r_no_2_fwd_complex_formation
   PAS_chr1-1_0341_folding [Golgi membrane] -> LYSt2r_no_2_fwd_complex [cytoplasm]

1443. LYSt2r_no_2_rvs_complex_formation
   PAS_chr1-1_0341_folding [Golgi membrane] -> LYSt2r_no_2_rvs_complex [cytoplasm]

1444. PAS_chr1-1_0354_Post_translation_PSTA_sec_BIP_NEFS_complex
   13 H2O [cytoplasm] + 13 ATP [cytoplasm] + PAS_chr1-1_0354_translocate_3 [cytoplasm] -> 13 H+ [cytoplasm] + 13 Phosphate [cytoplasm] + 13 ADP [cytoplasm] + PAS_chr1-1_0354 [endoplasmic reticulum]

1445. PAS_chr1-1_0354_Signal peptidase
   H2O [cytoplasm] + PAS_chr1-1_0354_translocate_3 [cytoplasm] -> PAS_chr1-1_0354 [endoplasmic reticulum] + PAS_chr1-1_0354_sp [endoplasmic reticulum]

1446. PAS_chr1-1_0354_export sp to cytosol
   PAS_chr1-1_0354_sp [endoplasmic reticulum] -> PAS_chr1-1_0354_sp [cytoplasm]

1447. PAS_chr1-1_0354_Survaliancecplx formation of misfoled protein_Yos9p_Hrd1p_Hrd3p
   8 Ubiquitin_for_Transfer [cytoplasm] + PAS_chr1-1_0354_misf_G5 [endoplasmic reticulum] -> 8 Ubiquitin [cytoplasm] + PAS_chr1-1_0354_misf_G6 [cytoplasm]

1448. PAS_chr1-1_0354_COPII_common_ERGLA_Sec12p_Sar1p_Sec23p_Sec24p_Erv29p COPII formation
   PAS_chr1-1_0354_COP_coated [endoplasmic reticulum] -> PAS_chr1-1_0354_COP_coated [cytoplasm]

1449. PAS_chr1-1_0354_COPII_common_ERGLA_Ypt1p_Uso1p_bug1p_Bet3p_Bet5p_Trs20p_Trs23p_Trs31p_Trs33p COPII fusion
   H2O [cytoplasm] + GTP [cytoplasm] + PAS_chr1-1_0354_COP_coated [cytoplasm] -> H+ [cytoplasm] + Phosphate [cytoplasm] + GDP [cytoplasm] + PAS_chr1-1_0354 [Golgi]

1450. PAS chr1-1 0354 mature LDSV Arf1p Sec3p Sec5p Sec6p Sec8p Sec10p Sec15p Exo70p Exo84p Sec4p Chc1p Clc1p
   H2O [cytoplasm] + GTP [cytoplasm] + PAS_chr1-1_0354_mature [Golgi] -> H+ [cytoplasm] + Phosphate [cytoplasm] + GDP [cytoplasm] + PAS_chr1-1_0354_folding [cell envelope]

1451. NACt_no_1_fwd_complex_formation
   PAS_chr1-1_0354_folding [cell envelope] -> NACt_no_1_fwd_complex [cytoplasm]

1452. NACt_no_1_rvs_complex_formation
   PAS_chr1-1_0354_folding [cell envelope] -> NACt_no_1_rvs_complex [cytoplasm]

1453. ALLTNti_no_2_fwd_complex_formation
   PAS_chr1-1_0354_folding [cell envelope] -> ALLTNti_no_2_fwd_complex [cytoplasm]

1454. PAS_chr1-1_0358_Post_translation_PSTA_sec_BIP_NEFS_complex
   10 H2O [cytoplasm] + 10 ATP [cytoplasm] + PAS_chr1-1_0358_translocate_3 [cytoplasm] -> 10 H+ [cytoplasm] + 10 Phosphate [cytoplasm] + 10 ADP [cytoplasm] + PAS_chr1-1_0358 [endoplasmic reticulum]

1455. PAS_chr1-1_0358_Signal peptidase
   H2O [cytoplasm] + PAS_chr1-1_0358_translocate_3 [cytoplasm] -> PAS_chr1-1_0358 [endoplasmic reticulum] + PAS_chr1-1_0358_sp [endoplasmic reticulum]

1456. PAS_chr1-1_0358_export sp to cytosol
   PAS_chr1-1_0358_sp [endoplasmic reticulum] -> PAS_chr1-1_0358_sp [cytoplasm]

1457. PAS_chr1-1_0358_ERADM_sec_Sbh1p_Sss1p_Ssh1p_Cdc48p_Ubx2p_Ufd1p_Npl4p_complex
   8 Ubiquitin_for_Transfer [cytoplasm] + PAS_chr1-1_0358_misf_G5 [endoplasmic reticulum] -> 8 Ubiquitin [cytoplasm] + PAS_chr1-1_0358_misf_G6 [cytoplasm]

1458. PAS_chr1-1_0358_COPII_common_ERGLA_Sec12p_Sar1p_Sec23p_Sec24p_Erv29p COPII formation
   PAS_chr1-1_0358_COP_coated [endoplasmic reticulum] -> PAS_chr1-1_0358_COP_coated [cytoplasm]

1459. PAS_chr1-1_0358_COPII_common_ERGLA_Ypt1p_Uso1p_bug1p_Bet3p_Bet5p_Trs20p_Trs23p_Trs31p_Trs33p COPII fusion
   H2O [cytoplasm] + GTP [cytoplasm] + PAS_chr1-1_0358_COP_coated [cytoplasm] -> H+ [cytoplasm] + Phosphate [cytoplasm] + GDP [cytoplasm] + PAS_chr1-1_0358 [Golgi]

1460. PAS chr1-1 0358 mature GLER COPI formation Arf1p Gea2p Rer1p Erd2p Cop1p Sec26p Sec27p Sec21p Ret2p Sec28p Ret3p
   2 H2O [cytoplasm] + 2 GTP [cytoplasm] + PAS_chr1-1_0358_mature [Golgi] -> 2 H+ [cytoplasm] + 2 Phosphate [cytoplasm] + 2 GDP [cytoplasm] + PAS_chr1-1_0358_mature_COPI_G1 [cytoplasm]

1461. PAS chr1-1 0358 mature GLER COPI uncoating and fission Rer1p Ret2p Cop1p Sec27p Sec21p Bet1p
   PAS_chr1-1_0358_mature_COPI_G1 [cytoplasm] -> PAS_chr1-1_0358_mature [endoplasmic reticulum]

1462. PAS_chr1-1_0358_mature_GLER3_final demand
   PAS_chr1-1_0358_mature [endoplasmic reticulum] -> PAS_chr1-1_0358_folding [endoplasmic reticulum membrane]

1463. CERS124er_no_1_fwd_complex_formation
   PAS_chr1-1_0358_folding [endoplasmic reticulum membrane] -> CERS124er_no_1_fwd_complex [cytoplasm]

1464. CERS126er_no_1_fwd_complex_formation
   PAS_chr1-1_0358_folding [endoplasmic reticulum membrane] -> CERS126er_no_1_fwd_complex [cytoplasm]

1465. CERS224er_no_1_fwd_complex_formation
   PAS_chr1-1_0358_folding [endoplasmic reticulum membrane] -> CERS224er_no_1_fwd_complex [cytoplasm]

1466. CERS226er_no_1_fwd_complex_formation
   PAS_chr1-1_0358_folding [endoplasmic reticulum membrane] -> CERS226er_no_1_fwd_complex [cytoplasm]

1467. CERS124_no_1_fwd_complex_formation
   PAS_chr1-1_0358_folding [endoplasmic reticulum membrane] -> CERS124_no_1_fwd_complex [cytoplasm]

1468. CERS126_no_1_fwd_complex_formation
   PAS_chr1-1_0358_folding [endoplasmic reticulum membrane] -> CERS126_no_1_fwd_complex [cytoplasm]

1469. CERS224_no_1_fwd_complex_formation
   PAS_chr1-1_0358_folding [endoplasmic reticulum membrane] -> CERS224_no_1_fwd_complex [cytoplasm]

1470. CERS226_no_1_fwd_complex_formation
   PAS_chr1-1_0358_folding [endoplasmic reticulum membrane] -> CERS226_no_1_fwd_complex [cytoplasm]

1471. PAS_chr1-1_0391_Post_translation_PSTA_sec_BIP_NEFS_complex
   17 H2O [cytoplasm] + 17 ATP [cytoplasm] + PAS_chr1-1_0391_translocate_3 [cytoplasm] -> 17 H+ [cytoplasm] + 17 Phosphate [cytoplasm] + 17 ADP [cytoplasm] + PAS_chr1-1_0391 [endoplasmic reticulum]

1472. PAS_chr1-1_0391_Signal peptidase
   H2O [cytoplasm] + PAS_chr1-1_0391_translocate_3 [cytoplasm] -> PAS_chr1-1_0391 [endoplasmic reticulum] + PAS_chr1-1_0391_sp [endoplasmic reticulum]

1473. PAS_chr1-1_0391_export sp to cytosol
   PAS_chr1-1_0391_sp [endoplasmic reticulum] -> PAS_chr1-1_0391_sp [cytoplasm]

1474. PAS_chr1-1_0391_Survaliancecplx formation of misfoled protein_Yos9p_Hrd1p_Hrd3p
   8 Ubiquitin_for_Transfer [cytoplasm] + PAS_chr1-1_0391_misf_G5 [endoplasmic reticulum] -> 8 Ubiquitin [cytoplasm] + PAS_chr1-1_0391_misf_G6 [cytoplasm]

1475. PAS_chr1-1_0391_COPII_common_ERGLA_Sec12p_Sar1p_Sec23p_Sec24p_Erv29p COPII formation
   PAS_chr1-1_0391_COP_coated [endoplasmic reticulum] -> PAS_chr1-1_0391_COP_coated [cytoplasm]

1476. PAS_chr1-1_0391_COPII_common_ERGLA_Ypt1p_Uso1p_Bet3p_Bet5p_Trs20p_Trs23p_Trs31p_Trs33p COPII fusion
   H2O [cytoplasm] + GTP [cytoplasm] + PAS_chr1-1_0391_COP_coated [cytoplasm] -> H+ [cytoplasm] + Phosphate [cytoplasm] + GDP [cytoplasm] + PAS_chr1-1_0391 [Golgi]

1477. PAS chr1-1 0391 mature transportFromGolgiToOthercompartment
   PAS_chr1-1_0391_mature [Golgi] -> PAS_chr1-1_0391_folding [cytoplasm]

1478. Importing PAS_chr1-1_0392 into m
   PAS_chr1-1_0392_peptide [cytoplasm] -> PAS_chr1-1_0392_peptide [mitochondrion]

1479. export PAS_chr1-1_0392 subunit from m
   PAS_chr1-1_0392_subunit [mitochondrion] -> PAS_chr1-1_0392_subunit [cytoplasm]

1480. export PAS_chr1-1_0392 subunit from m
   PAS_chr1-1_0392_subunit [mitochondrion] -> PAS_chr1-1_0392_subunit [cytoplasm]

1481. PAS_chr1-1_0393_Post_translation_PSTA_sec_BIP_NEFS_complex
   24 H2O [cytoplasm] + 24 ATP [cytoplasm] + PAS_chr1-1_0393_translocate_3 [cytoplasm] -> 24 H+ [cytoplasm] + 24 Phosphate [cytoplasm] + 24 ADP [cytoplasm] + PAS_chr1-1_0393 [endoplasmic reticulum]

1482. PAS_chr1-1_0393_Signal peptidase
   H2O [cytoplasm] + PAS_chr1-1_0393_translocate_3 [cytoplasm] -> PAS_chr1-1_0393 [endoplasmic reticulum] + PAS_chr1-1_0393_sp [endoplasmic reticulum]

1483. PAS_chr1-1_0393_export sp to cytosol
   PAS_chr1-1_0393_sp [endoplasmic reticulum] -> PAS_chr1-1_0393_sp [cytoplasm]

1484. PAS_chr1-1_0393_Survaliancecplx formation of misfoled protein_Yos9p_Hrd1p_Hrd3p
   8 Ubiquitin_for_Transfer [cytoplasm] + PAS_chr1-1_0393_misf_G5 [endoplasmic reticulum] -> 8 Ubiquitin [cytoplasm] + PAS_chr1-1_0393_misf_G6 [cytoplasm]

1485. PAS_chr1-1_0393_COPII_common_ERGLA_Sec12p_Sar1p_Sec23p_Sec24p_Erv29p COPII formation
   PAS_chr1-1_0393_COP_coated [endoplasmic reticulum] -> PAS_chr1-1_0393_COP_coated [cytoplasm]

1486. PAS_chr1-1_0393_COPII_common_ERGLA_Ypt1p_Uso1p_bug1p_Bet3p_Bet5p_Trs20p_Trs23p_Trs31p_Trs33p COPII fusion
   H2O [cytoplasm] + GTP [cytoplasm] + PAS_chr1-1_0393_COP_coated [cytoplasm] -> H+ [cytoplasm] + Phosphate [cytoplasm] + GDP [cytoplasm] + PAS_chr1-1_0393 [Golgi]

1487. PAS chr1-1 0393 mature LDSV Arf1p Sec3p Sec5p Sec6p Sec8p Sec10p Sec15p Exo70p Exo84p Sec4p Chc1p Clc1p
   H2O [cytoplasm] + GTP [cytoplasm] + PAS_chr1-1_0393_mature [Golgi] -> H+ [cytoplasm] + Phosphate [cytoplasm] + GDP [cytoplasm] + PAS_chr1-1_0393_folding [cell envelope]

1488. CHTNS_no_1_fwd_complex_formation
   PAS_chr1-1_0393_folding [cell envelope] -> CHTNS_no_1_fwd_complex [cytoplasm]

1489. PAS_chr1-1_0395_Post_translation_PSTA_sec_BIP_NEFS_complex
   16 H2O [cytoplasm] + 16 ATP [cytoplasm] + PAS_chr1-1_0395_translocate_3 [cytoplasm] -> 16 H+ [cytoplasm] + 16 Phosphate [cytoplasm] + 16 ADP [cytoplasm] + PAS_chr1-1_0395 [endoplasmic reticulum]

1490. PAS_chr1-1_0395_Signal peptidase
   H2O [cytoplasm] + PAS_chr1-1_0395_translocate_3 [cytoplasm] -> PAS_chr1-1_0395 [endoplasmic reticulum] + PAS_chr1-1_0395_sp [endoplasmic reticulum]

1491. PAS_chr1-1_0395_export sp to cytosol
   PAS_chr1-1_0395_sp [endoplasmic reticulum] -> PAS_chr1-1_0395_sp [cytoplasm]

1492. PAS_chr1-1_0395_M9_Survaliancecplx formation of misfoled protein_Yos9p_Hrd1p_Hrd3p
   8 Ubiquitin_for_Transfer [cytoplasm] + PAS_chr1-1_0395_M9_misf_G5 [endoplasmic reticulum] -> 8 Ubiquitin [cytoplasm] + PAS_chr1-1_0395_M9_misf_G6 [cytoplasm]

1493. PAS chr1-1 0395 M9 ERAD sec Dsk2p Rad23p Png1p Uba1p complex
   PAS_chr1-1_0395_M9_misf_G6 [cytoplasm] -> 2 N-Acetyl-D-glucosamine 1-phosphate [cytoplasm] + 7 D-Mannose [endoplasmic reticulum] + PAS_chr1-1_0395_misfolding [cytoplasm]

1494. PAS_chr1-1_0395_M8_COPII_common_ERGLA_Sec12p_Sar1p_Sec23p_Sec24p_Erv29p COPII formation
   PAS_chr1-1_0395_M8_COP_coated [endoplasmic reticulum] -> PAS_chr1-1_0395_M8_COP_coated [cytoplasm]

1495. PAS_chr1-1_0395_M8_COPII_common_ERGLA_Ypt1p_Uso1p_bug1p_Bet3p_Bet5p_Trs20p_Trs23p_Trs31p_Trs33p COPII fusion
   H2O [cytoplasm] + GTP [cytoplasm] + PAS_chr1-1_0395_M8_COP_coated [cytoplasm] -> H+ [cytoplasm] + Phosphate [cytoplasm] + GDP [cytoplasm] + PAS_chr1-1_0395_M8 [Golgi]

1496. PAS_chr1-1_0395_M8_GNG_G4_mature_Direct vacuol transit pathway_Apl6p_Aps3p_Apm3p_Apl5p_Vam3p_Clc1p_Chc1p_Arf1p_Swa2p_Vps1p
   4 H2O [cytoplasm] + 4 GTP [cytoplasm] + PAS_chr1-1_0395_M8_GNG_G4_mature [Golgi] -> 4 H+ [cytoplasm] + 4 Phosphate [cytoplasm] + 4 GDP [cytoplasm] + PAS_chr1-1_0395_folding [vacuolar membrane]

1497. NADDP_no_1_fwd_complex_formation
   PAS_chr1-1_0395_folding [vacuolar membrane] -> NADDP_no_1_fwd_complex [cytoplasm]

1498. PAS_chr1-1_0401_Post_translation_PSTA_sec_BIP_NEFS_complex
   7 H2O [cytoplasm] + 7 ATP [cytoplasm] + PAS_chr1-1_0401_translocate_3 [cytoplasm] -> 7 H+ [cytoplasm] + 7 Phosphate [cytoplasm] + 7 ADP [cytoplasm] + PAS_chr1-1_0401 [endoplasmic reticulum]

1499. PAS_chr1-1_0401_Signal peptidase
   H2O [cytoplasm] + PAS_chr1-1_0401_translocate_3 [cytoplasm] -> PAS_chr1-1_0401 [endoplasmic reticulum] + PAS_chr1-1_0401_sp [endoplasmic reticulum]

1500. PAS_chr1-1_0401_export sp to cytosol
   PAS_chr1-1_0401_sp [endoplasmic reticulum] -> PAS_chr1-1_0401_sp [cytoplasm]

1501. PAS_chr1-1_0401_Survaliancecplx formation of misfoled protein_Yos9p_Hrd1p_Hrd3p
   8 Ubiquitin_for_Transfer [cytoplasm] + PAS_chr1-1_0401_misf_G5 [endoplasmic reticulum] -> 8 Ubiquitin [cytoplasm] + PAS_chr1-1_0401_misf_G6 [cytoplasm]

1502. PAS_chr1-1_0401_COPII_common_ERGLA_Sec12p_Sar1p_Sec23p_Sec24p_Erv29p COPII formation
   PAS_chr1-1_0401_COP_coated [endoplasmic reticulum] -> PAS_chr1-1_0401_COP_coated [cytoplasm]

1503. PAS_chr1-1_0401_COPII_common_ERGLA_Ypt1p_Uso1p_bug1p_Bet3p_Bet5p_Trs20p_Trs23p_Trs31p_Trs33p COPII fusion
   H2O [cytoplasm] + GTP [cytoplasm] + PAS_chr1-1_0401_COP_coated [cytoplasm] -> H+ [cytoplasm] + Phosphate [cytoplasm] + GDP [cytoplasm] + PAS_chr1-1_0401 [Golgi]

1504. PAS chr1-1 0401 mature transportFromGolgiToOthercompartment
   PAS_chr1-1_0401_mature [Golgi] -> PAS_chr1-1_0401_folding [mitochondrion]

1505. MALSUCCtm_no_1_fwd_complex_formation
   PAS_chr1-1_0401_folding [mitochondrion] -> MALSUCCtm_no_1_fwd_complex [cytoplasm]

1506. MALSUCCtm_no_1_rvs_complex_formation
   PAS_chr1-1_0401_folding [mitochondrion] -> MALSUCCtm_no_1_rvs_complex [cytoplasm]

1507. PAS_chr1-1_0411_Post_translation_PSTA_sec_BIP_NEFS_complex
   11 H2O [cytoplasm] + 11 ATP [cytoplasm] + PAS_chr1-1_0411_translocate_3 [cytoplasm] -> 11 H+ [cytoplasm] + 11 Phosphate [cytoplasm] + 11 ADP [cytoplasm] + PAS_chr1-1_0411 [endoplasmic reticulum]

1508. PAS_chr1-1_0411_Signal peptidase
   H2O [cytoplasm] + PAS_chr1-1_0411_translocate_3 [cytoplasm] -> PAS_chr1-1_0411 [endoplasmic reticulum] + PAS_chr1-1_0411_sp [endoplasmic reticulum]

1509. PAS_chr1-1_0411_export sp to cytosol
   PAS_chr1-1_0411_sp [endoplasmic reticulum] -> PAS_chr1-1_0411_sp [cytoplasm]

1510. PAS_chr1-1_0411_ERADM_sec_Sbh1p_Sss1p_Ssh1p_Cdc48p_Ubx2p_Ufd1p_Npl4p_complex
   8 Ubiquitin_for_Transfer [cytoplasm] + PAS_chr1-1_0411_misf_G5 [endoplasmic reticulum] -> 8 Ubiquitin [cytoplasm] + PAS_chr1-1_0411_misf_G6 [cytoplasm]

1511. PAS_chr1-1_0411_COPII_common_ERGLA_Sec12p_Sar1p_Sec23p_Sec24p_Erv29p COPII formation
   PAS_chr1-1_0411_COP_coated [endoplasmic reticulum] -> PAS_chr1-1_0411_COP_coated [cytoplasm]

1512. PAS_chr1-1_0411_COPII_common_ERGLA_Ypt1p_Uso1p_bug1p_Bet3p_Bet5p_Trs20p_Trs23p_Trs31p_Trs33p COPII fusion
   H2O [cytoplasm] + GTP [cytoplasm] + PAS_chr1-1_0411_COP_coated [cytoplasm] -> H+ [cytoplasm] + Phosphate [cytoplasm] + GDP [cytoplasm] + PAS_chr1-1_0411 [Golgi]

1513. PAS chr1-1 0411 mature GLER COPI formation Arf1p Gea2p Rer1p Erd2p Cop1p Sec26p Sec27p Sec21p Ret2p Sec28p Ret3p
   2 H2O [cytoplasm] + 2 GTP [cytoplasm] + PAS_chr1-1_0411_mature [Golgi] -> 2 H+ [cytoplasm] + 2 Phosphate [cytoplasm] + 2 GDP [cytoplasm] + PAS_chr1-1_0411_mature_COPI_G1 [cytoplasm]

1514. PAS chr1-1 0411 mature GLER COPI uncoating and fission Rer1p Ret2p Cop1p Sec27p Sec21p Bet1p
   PAS_chr1-1_0411_mature_COPI_G1 [cytoplasm] -> PAS_chr1-1_0411_mature [endoplasmic reticulum]

1515. PAS_chr1-1_0411_mature_GLER3_final demand
   PAS_chr1-1_0411_mature [endoplasmic reticulum] -> PAS_chr1-1_0411_folding [endoplasmic reticulum membrane]

1516. C14STR_no_1_fwd_complex_formation
   PAS_chr1-1_0411_folding [endoplasmic reticulum membrane] -> C14STR_no_1_fwd_complex [cytoplasm]

1517. PAS_chr1-1_0418_Post_translation_PSTA_sec_BIP_NEFS_complex
   7 H2O [cytoplasm] + 7 ATP [cytoplasm] + PAS_chr1-1_0418_translocate_3 [cytoplasm] -> 7 H+ [cytoplasm] + 7 Phosphate [cytoplasm] + 7 ADP [cytoplasm] + PAS_chr1-1_0418 [endoplasmic reticulum]

1518. PAS_chr1-1_0418_Signal peptidase
   H2O [cytoplasm] + PAS_chr1-1_0418_translocate_3 [cytoplasm] -> PAS_chr1-1_0418 [endoplasmic reticulum] + PAS_chr1-1_0418_sp [endoplasmic reticulum]

1519. PAS_chr1-1_0418_export sp to cytosol
   PAS_chr1-1_0418_sp [endoplasmic reticulum] -> PAS_chr1-1_0418_sp [cytoplasm]

1520. PAS_chr1-1_0418_M9_Survaliancecplx formation of misfoled protein_Yos9p_Hrd1p_Hrd3p
   8 Ubiquitin_for_Transfer [cytoplasm] + PAS_chr1-1_0418_M9_misf_G5 [endoplasmic reticulum] -> 8 Ubiquitin [cytoplasm] + PAS_chr1-1_0418_M9_misf_G6 [cytoplasm]

1521. PAS chr1-1 0418 M9 ERAD sec Dsk2p Rad23p Png1p Uba1p complex
   PAS_chr1-1_0418_M9_misf_G6 [cytoplasm] -> 2 N-Acetyl-D-glucosamine 1-phosphate [cytoplasm] + 7 D-Mannose [endoplasmic reticulum] + PAS_chr1-1_0418_misfolding [cytoplasm]

1522. PAS_chr1-1_0418_M8_COPII_common_ERGLA_Sec12p_Sar1p_Sec23p_Sec24p_Erv29p COPII formation
   PAS_chr1-1_0418_M8_COP_coated [endoplasmic reticulum] -> PAS_chr1-1_0418_M8_COP_coated [cytoplasm]

1523. PAS_chr1-1_0418_M8_COPII_common_ERGLA_Ypt1p_Uso1p_bug1p_Bet3p_Bet5p_Trs20p_Trs23p_Trs31p_Trs33p COPII fusion
   H2O [cytoplasm] + GTP [cytoplasm] + PAS_chr1-1_0418_M8_COP_coated [cytoplasm] -> H+ [cytoplasm] + Phosphate [cytoplasm] + GDP [cytoplasm] + PAS_chr1-1_0418_M8 [Golgi]

1524. PAS chr1-1 0418 M8 GNG G4 mature LDSV Arf1p Sec3p Sec5p Sec6p Sec8p Sec10p Sec15p Exo70p Exo84p Sec4p Chc1p Clc1p
   H2O [cytoplasm] + GTP [cytoplasm] + PAS_chr1-1_0418_M8_GNG_G4_mature [Golgi] -> H+ [cytoplasm] + Phosphate [cytoplasm] + GDP [cytoplasm] + PAS_chr1-1_0418_folding [cell envelope]

1525. ACtr_no_1_fwd_complex_formation
   PAS_chr1-1_0418_folding [cell envelope] -> ACtr_no_1_fwd_complex [cytoplasm]

1526. ACtr_no_1_rvs_complex_formation
   PAS_chr1-1_0418_folding [cell envelope] -> ACtr_no_1_rvs_complex [cytoplasm]

1527. PAS_chr1-1_0420_Post_translation_PSTA_sec_BIP_NEFS_complex
   7 H2O [cytoplasm] + 7 ATP [cytoplasm] + PAS_chr1-1_0420_translocate_3 [cytoplasm] -> 7 H+ [cytoplasm] + 7 Phosphate [cytoplasm] + 7 ADP [cytoplasm] + PAS_chr1-1_0420 [endoplasmic reticulum]

Subsystem: Transport